One subsystem of 1680.104 (emmamglass/ProbioticsAndWomensHealth), a genome-scale metabolic model of Bifidobacterium adolescentis: 16 reactions and 20 genes.
The model file names no subsystems; reactions are grouped by the subsystem or pathway that their identifiers have in BiGG, VMH, KEGG or MetaCyc, so a group may be only a fragment of its pathway.
Identifiers like vow:A9237_17550 are KEGG genes, often of other species, which seem to stand in for this genome's matching genes.

reaction | equation | compartment | EC | gene rule | PMID
L-Arogenate hydro-lyase (decarboxylating) | Pretyrosine + H+ → L-Phenylalanine + H2O + CO2 | cytosol | 4.2.1.51, 4.2.1.91 | vow:A9237_17550 or bbay:A4V04_08065 or svc:STVA_04140 or serj:SGUI_2974 or fva:FV113G1_16900 or bado:BBMN23_1210 | -
(1S,2R)-1-C-(Indol-3-Yl)Glycerol 3-Phosphate D-Glyceraldehyde-3-Phosphate-Lyase | Indoleglycerol phosphate ⇌ indol + Glyceraldehyde3-phosphate | cytosol | 4.1.2.8, 4.2.1.20 | bad:BAD_0791 or bad:BAD_0790 | -
L-Serine hydro-lyase (adding indoleglycerol-phosphate) | L-Serine + indol → L-Tryptophan + H2O | cytosol | 4.2.1.122, 4.2.1.20 | bad:BAD_0791 or bad:BAD_0790 | -
Shikimate 5-Dehydrogenase | Shikimate + NADP ⇌ 3-Dehydroshikimate + NADPH + H+ | cytosol | 1.1.1.25, 1.1.1.282 | bad:BAD_0838 | -
3-DEHYDROQUINATE-DEHYDRATASE-RXN | 5-Dehydroquinate ⇌ H2O + 3-Dehydroshikimate | cytosol | 4.2.1.10 | bad:BAD_0706 | -
Dahpsyn-Rxn.N | H2O + Phosphoenolpyruvate + D-Erythrose4-phosphate → DAHP + Phosphate | cytosol | 2.5.1.54, 4.1.2.15 | badl:BADO_0282 or bad:BAD_0273 | -
3-Dehydroquinate-Synthase-Rxn.D | DAHP → 5-Dehydroquinate + Phosphate | cytosol | 4.2.3.4 | bad:BAD_0705 | -
ATP:shikimate 3-phosphotransferase | ATP + Shikimate ⇌ ADP + H+ + 3-phosphoshikimate | cytosol | 2.7.1.71 | bad:BAD_0705 | -
3-Phosphoshikimate 1-Carboxyvinyltransferase | 3-phosphoshikimate + Phosphoenolpyruvate → Phosphate + 5-O--1-Carboxyvinyl-3-phosphoshikimate | cytosol | 2.5.1.19 | badl:BADO_0730 | -
Chorismate Synthase | 5-O--1-Carboxyvinyl-3-phosphoshikimate → Chorismate + Phosphate | cytosol | 4.2.3.5 | bad:BAD_0704 | -
ANS | L-Glutamine + Chorismate → Pyruvate + L-Glutamate + H+ + Anthranilate | cytosol | 4.1.3.27 | bado:BBMN23_0916 | -
ANPRT | Anthranilate + PRPP → N-5-phosphoribosyl-anthranilate + PPi + H+ | cytosol | 2.4.2.18 | bad:BAD_1019 or daa:AKL17_1428 | -
Chorismate Pyruvate-Lyase (Amino-Accepting; Anthranilate-Forming) | NH3 + Chorismate → H2O + Pyruvate + H+ + Anthranilate | cytosol | 4.1.3.27 | bado:BBMN23_0916 | -
Chorismate Mutase | Chorismate → Prephenate | cytosol | 5.4.99.5 | bad:BAD_1452 or bado:BBMN23_1210 | -
Prephenate Dehydratase | Prephenate + H+ → Phenylpyruvate + H2O + CO2 | cytosol | 4.2.1.51, 4.2.1.91 | vow:A9237_17550 or bbay:A4V04_08065 or svc:STVA_04140 or serj:SGUI_2974 or fva:FV113G1_16900 or bado:BBMN23_1210 | -
Prephenate Dehydrogenase | NAD + Prephenate → NADH + CO2 + p-hydroxyphenylpyruvate | cytosol | 1.3.1.12 | bad:BAD_1066 | -

Subsystem: Phenylalanine, tyrosine and tryptophan biosynthesis